One subsystem of ModelinRefCondition_hgbam_c (bgoli/cbmpy-dev), a genome-scale metabolic model of an organism or community that the file does not name: 67 reactions.
The model file names no subsystems; reactions are grouped by the subsystem or pathway that their identifiers have in BiGG, VMH, KEGG or MetaCyc, so a group may be only a fragment of its pathway.

1. thiamine kinase, EC 2.7.1.89
   ATP + Thiamin => ADP + H+ + Thiamin monophosphate  (cytosol)

2. 4-amino-4-deoxychorismate synthase, EC 2.6.1.85
   L-Glutamine + chorismate => L-Glutamate + 4-amino-4-deoxychorismate  (cytosol)

3. 4-aminobenzoate synthase, EC 4.1.3.38
   4-amino-4-deoxychorismate => H+ + Pyruvate + 4-Aminobenzoate  (cytosol)

4. 1-deoxy-D-xylulose 5-phosphate synthase, EC 2.2.1.7
   H+ + Pyruvate + Glyceraldehyde 3-phosphate => CO2 + 1-deoxy-D-xylulose 5-phosphate  (cytosol)

5. thiazole phosphate synthesis
   ATP + L-Cysteine + 1-deoxy-D-xylulose 5-phosphate + L-Tyrosine => H+ + CO2 + H2O + Diphosphate + AMP + L-Alanine + 4-Hydroxy-benzyl alcohol + 4-Methyl-5-(2-phosphoethyl)-thiazole  (cytosol)

6. thiamine-phosphate diphosphorylase, EC 2.5.1.3
   H+ + 4-Methyl-5-(2-phosphoethyl)-thiazole + 2-Methyl-4-amino-5-hydroxymethylpyrimidine diphosphate => Diphosphate + Thiamin monophosphate  (cytosol)

7. 8-amino-7-oxononanoate synthase, EC 2.3.1.47
   H+ + L-Alanine + Pimeloyl-CoA <=> CO2 + CoA + 8-Amino-7-oxononanoate  (cytosol)

8. Pyridoxine 5'-phosphate synthase
   NAD+ + 1-deoxy-D-xylulose 5-phosphate + O-Phospho-4-hydroxy-L-threonine => H+ + NADH + CO2 + 2 H2O + Phosphate + Pyridoxine 5'-phosphate  (cytosol)

9. 1-deoxy-D-xylulose reductoisomerase, EC 1.1.1.267
   H+ + NADPH + 1-deoxy-D-xylulose 5-phosphate => NADP+ + 2-C-methyl-D-erythritol 4-phosphate  (cytosol)

10. 2-C-methyl-D-erythritol 4-phosphate cytidylyltransferase, EC 2.7.7.60
   H+ + CTP + 2-C-methyl-D-erythritol 4-phosphate => Diphosphate + 4-(cytidine 5'-diphospho)-2-C-methyl-D-erythritol  (cytosol)

11. 4-(cytidine 5'-diphospho)-2-C-methyl-D-erythritol kinase, EC 2.7.1.148
   ATP + 4-(cytidine 5'-diphospho)-2-C-methyl-D-erythritol => ADP + H+ + 2-phospho-4-(cytidine 5'-diphospho)-2-C-methyl-D-erythritol  (cytosol)

12. 2-C-methyl-D-erythritol 2,4-cyclodiphosphate synthase, EC 4.6.1.12
   2-phospho-4-(cytidine 5'-diphospho)-2-C-methyl-D-erythritol => CMP + 2-C-methyl-D-erythritol 2,4-cyclodiphosphate  (cytosol)

13. Glutamyl-tRNA synthetase, EC 6.1.1, 6.1.1.17, 6.1.1.24
   ATP + L-Glutamate + tRNA (Glu) => Diphosphate + AMP + L-Glutamyl-tRNA(Glu)  (cytosol)

14. glutamyl-tRNA reductase, EC 1.2.1.70
   H+ + NADPH + L-Glutamyl-tRNA(Glu) => NADP+ + L-Glutamate 1-semialdehyde + tRNA (Glu)  (cytosol)

15. gamma-glutamylcysteine synthetase, EC 6.3.2.2
   ATP + L-Glutamate + L-Cysteine => ADP + H+ + Phosphate + gamma-L-Glutamyl-L-cysteine  (cytosol)

16. glutathione synthetase, EC 6.3.2.3
   ATP + Glycine + gamma-L-Glutamyl-L-cysteine => ADP + H+ + Phosphate + Reduced glutathione  (cytosol)

17. dihydrofolate synthase, EC 6.3.2.12, 6.3.2.17
   ATP + L-Glutamate + Dihydropteroate => ADP + H+ + Phosphate + 7,8-Dihydrofolate  (cytosol)

18. dihydrofolate reductase, EC 1.5.1.3
   H+ + NADPH + 7,8-Dihydrofolate <=> NADP+ + 5,6,7,8-Tetrahydrofolate  (cytosol)

19. aspartate 1-decarboxylase, EC 4.1.1.11, 4.1.1.15
   H+ + L-Aspartate => CO2 + beta-Alanine  (cytosol)

20. pantothenate synthase, EC 6.3.2.1
   ATP + beta-Alanine + (R)-Pantoate => H+ + Diphosphate + AMP + (R)-Pantothenate  (cytosol)

21. pantothenate kinase, EC 2.7.1.33
   ATP + (R)-Pantothenate => ADP + H+ + D-4'-Phosphopantothenate  (cytosol)

22. dephospho-CoA kinase, EC 2.7.1.24
   ATP + Dephospho-CoA => ADP + H+ + CoA  (cytosol)

23. isochorismate synthase, EC 5.4.4.2
   chorismate <=> Isochorismate  (cytosol)

24. 2-succinyl-6-hydroxy-2,4-cyclohexadiene 1-carboxylate synthase
   Isochorismate + Succinate semialdehyde-thiamin diphosphate anion => Pyruvate + Thiamine diphosphate + 2-Succinyl-6-hydroxy-2,4-cyclohexadiene-1-carboxylate  (cytosol)

25. O-succinylbenzoate-CoA synthase, EC 4.2.1.113
   2-Succinyl-6-hydroxy-2,4-cyclohexadiene-1-carboxylate => H2O + o-Succinylbenzoate  (cytosol)

26. o-succinylbenzoate-CoA ligase, EC 6.2.1.26
   ATP + CoA + o-Succinylbenzoate => Diphosphate + AMP + O-Succinylbenzoyl-CoA  (cytosol)

27. naphthoate synthase, EC 4.1.3.36
   O-Succinylbenzoyl-CoA => CoA + 1,4-Dihydroxy-2-naphthoate  (cytosol)

28. 2-oxoglutarate decarboxylase, EC 4.1.1.71
   H+ + 2-Oxoglutarate + Thiamine diphosphate => CO2 + Succinate semialdehyde-thiamin diphosphate anion  (cytosol)

29. nicotinamide-nucleotide adenylyltransferase, EC 2.7.7.1, 2.7.7.18
   ATP + H+ + NMN => NAD+ + Diphosphate  (cytosol)

30. Biotin synthase, EC 2.8.1.6
   S-Adenosyl-L-methionine + Dethiobiotin + Sulfur => H+ + Biotin + 5'-Deoxyadenosine + L-Methionine  (cytosol)

31. isopentenyl-diphosphate D-isomerase, EC 5.3.3.2
   Isopentenyl diphosphate <=> Dimethylallyl diphosphate  (cytosol)

32. dimethylallyltranstransferase, EC 2.5.1.1
   Dimethylallyl diphosphate + Isopentenyl diphosphate => Diphosphate + Geranyl diphosphate  (cytosol)

33. geranyltranstransferase, EC 2.5.1.10
   Isopentenyl diphosphate + Geranyl diphosphate => Diphosphate + Farnesyl diphosphate  (cytosol)

34. Heme O synthase, EC 2.5.1.-
   H2O + Protoheme + Farnesyl diphosphate => Diphosphate + Heme O  (cytosol)

35. Heme A synthase, EC 1.3
   H2O + Heme O => 4 H+ + Heme A  (cytosol)

36. Adenosyl cobinamide phosphate guanyltransferase, EC 2.7.7.62
   H+ + Adenosyl cobinamide phosphate + GTP => Adenosine-GDP-cobinamide + Diphosphate  (cytosol)

37. Adenosylcobalamin 5'-phosphate synthase, EC 2.7.8.26
   Adenosine-GDP-cobinamide + N1-(alpha-D-ribosyl)-5,6-dimethylbenzimidazole => H+ + Adenosylcobalamin + GMP  (cytosol)

38. NAD nucleosidase, EC 3.2.2.5, 3.2.2.6, 3.5.1.-
   NAD+ + H2O => H+ + ADPribose + Nicotinamide  (cytosol)

39. L-aspartate oxidase, EC 1.4.3.16
   O2 + L-Aspartate => H+ + Hydrogen peroxide + Iminoaspartate  (cytosol)

40. quinolinate synthase, EC 2.5.1.72
   Iminoaspartate + Dihydroxyacetone phosphate => 2 H2O + Phosphate + Quinolinate  (cytosol)

41. nicotinate-nucleotide diphosphorylase (carboxylating), EC 2.4.2.19
   2 H+ + 5-Phospho-alpha-D-ribose 1-diphosphate + Quinolinate => CO2 + Diphosphate + Nicotinate D-ribonucleotide  (cytosol)

42. 5-amino-6-(5-phosphoribosylamino)uracil reductase, EC 1.1.1.193
   H+ + NADPH + 5-Amino-6-(5'-phosphoribosylamino)uracil => NADP+ + 5-Amino-6-(5'-phosphoribitylamino)uracil  (cytosol)

43. pyrimidine phosphatase, EC 3.1.3.-, 3.1.3.104
   H2O + 5-Amino-6-(5'-phosphoribitylamino)uracil => Phosphate + 4-(1-D-Ribitylamino)-5-aminouracil  (cytosol)

44. riboflavin synthase, EC 2.5.1.78, 2.5.1.9
   3,4-dihydroxy-2-butanone 4-phosphate + 4-(1-D-Ribitylamino)-5-aminouracil => 2 H2O + Phosphate + 6,7-Dimethyl-8-(1-D-ribityl)lumazine  (cytosol)

45. riboflavin synthase(b), EC 2.5.1.9
   2 6,7-Dimethyl-8-(1-D-ribityl)lumazine => Riboflavin + 4-(1-D-Ribitylamino)-5-aminouracil  (cytosol)

46. riboflavin kinase, EC 2.7.1.26
   ATP + Riboflavin => ADP + H+ + FMN  (cytosol)

47. FMN adenylyltransferase, EC 2.7.7.2
   ATP + H+ + FMN => Diphosphate + FAD  (cytosol)

48. 3,4-Dihydroxy-2-butanone-4-phosphate synthase, EC 4.1.99.12
   D-Ribulose 5-phosphate => H+ + 3,4-dihydroxy-2-butanone 4-phosphate + Formate  (cytosol)

49. phosphopantothenoylcysteine decarboxylase, EC 4.1.1.36
   H+ + N-((R)-4-Phosphopantothenoyl)-L-cysteine => CO2 + Pantetheine 4'-phosphate  (cytosol)

50. 3-methyl-2-oxobutanoate hydroxymethyltransferase, EC 2.1.2.11
   H2O + 3-Methyl-2-oxobutanoate + 5,10-Methylenetetrahydrofolate => 5,6,7,8-Tetrahydrofolate + 2-Dehydropantoate  (cytosol)

51. 2-dehydropantoate 2-reductase, EC 1.1.1.169
   H+ + NADPH + 2-Dehydropantoate => NADP+ + (R)-Pantoate  (cytosol)

52. porphobilinogen synthase, EC 4.2.1.24
   2 5-Amino-4-oxopentanoate => H+ + 2 H2O + Porphobilinogen  (cytosol)

53. hydroxymethylbilane synthase, EC 2.5.1.61, 4.3.1.8
   H2O + 4 Porphobilinogen => 4 Ammonium + Hydroxymethylbilane  (cytosol)

54. uroporphyrinogen-III synthase, EC 4.2.1.75
   Hydroxymethylbilane => H2O + Uroporphyrinogen III  (cytosol)

55. uroporphyrinogen methyltransferase, EC 2.1.1.107
   2 S-Adenosyl-L-methionine + Uroporphyrinogen III => H+ + 2 S-Adenosyl-L-homocysteine + dihydrosirohydrochlorin  (cytosol)

56. uroporphyrinogen decarboxylase (uroporphyrinogen III), EC 4.1.1.37
   4 H+ + Uroporphyrinogen III => 4 CO2 + Coproporphyrinogen III  (cytosol)

57. coproporphyrinogen oxidase (O2 required), EC 1.3.3.3
   2 H+ + O2 + Coproporphyrinogen III => 2 CO2 + 2 H2O + Protoporphyrinogen IX  (cytosol)

58. protoporphyrinogen oxidase (aerobic), EC 1.3.3.4
   1.5 O2 + Protoporphyrinogen IX => 3 H2O + Protoporphyrin  (cytosol)

59. Ferrochelatase, EC 4.99.1.1
   Fe2+ + Protoporphyrin => 2 H+ + Protoheme  (cytosol)

60. Oxygen Independent coproporphyrinogen-III oxidase, EC 1.3.98.3, 1.3.99.22
   2 S-Adenosyl-L-methionine + Coproporphyrinogen III => 2 CO2 + 2 5'-Deoxyadenosine + 2 L-Methionine + Protoporphyrinogen IX  (cytosol)

61. pyridoxamine 5'-phosphate oxidase, EC 1.4.3.5
   O2 + H2O + Pyridoxamine 5'-phosphate => Ammonium + Hydrogen peroxide + Pyridoxal 5'-phosphate  (cytosol)

62. Octaprenyl-hydroxybenzoate decarboxylase, EC 4.1.1.98
   H+ + 3-Octaprenyl-4-hydroxybenzoate => CO2 + 2-Octaprenylphenol  (cytosol)

63. NAD kinase, EC 2.7.1.23
   ATP + NAD+ => ADP + H+ + NADP+  (cytosol)

64. adenosylcobyric acid synthase (glutamine-hydrolysing), EC 6.3.5.10
   4 ATP + 4 H2O + Adenosyl cobyrinate diamide + 4 L-Glutamine => 4 ADP + 4 H+ + 4 Phosphate + 4 L-Glutamate + Adenosyl cobyrinate hexaamide, Adenosylcobyric acid  (cytosol)

65. GTP cyclohydrolase I, EC 3.5.4.16
   H2O + GTP => H+ + Formate + 2-Amino-4-hydroxy-6-(erythro-1,2,3-trihydroxypropyl)dihydropteridine triphosphate  (cytosol)

66. Dihydroneopterin triphosphate pyrophosphatase, EC 3.6.1.67
   H2O + 2-Amino-4-hydroxy-6-(erythro-1,2,3-trihydroxypropyl)dihydropteridine triphosphate => H+ + Diphosphate + Dihydroneopterin monophosphate  (cytosol)

67. Dihydroneopterin monophosphate dephosphorylase, EC 3.6.1, 3.6.1.-
   H2O + Dihydroneopterin monophosphate => Phosphate + Dihydroneopterin  (cytosol)

Subsystem: Cofactor and Prosthetic Group Biosynthesis